One subsystem of ecMouseGEM_batch (ecModels, model), a genome-scale metabolic model of an organism that the file does not name: 52 reactions and 15 genes.

1. (arm)
   H+ + heptadecanoyl-CoA + malonyl-CoA => pmet_MA-R02259  (cytosol)
   Genes: Elovl1 or Elovl2 or Elovl3 or Elovl4 or Elovl5 or Elovl6 or Elovl7

2. (No1)
   0.00010288 prot_Q9JLJ5 + pmet_MA-R02259 => 3-oxononadecanoyl-CoA + CO2 + CoA  (cytosol)
   Genes: Elovl1

3. (No1)
   3-oxononadecanoyl-CoA + H+ + NADPH + 6.6138e-05 prot_O70503 => 3-hydroxynonadecanoyl-CoA + NADP+  (cytosol)
   Genes: Hsd17b12

4. (arm)
   3-hydroxynonadecanoyl-CoA => pmet_MA-R02261  (cytosol)
   Genes: Hacd1 or Hacd2 or Hacd3 or Hacd4 or Higd2a

5. (No1)
   2.9551e-10 prot_Q9QY80 + pmet_MA-R02261 => (2E)-nonadecenoyl-CoA + H2O  (cytosol)
   Genes: Hacd1

6. (arm)
   (2E)-nonadecenoyl-CoA + H+ + NADPH => pmet_MA-R02262  (cytosol)
   Genes: Tecr or Tecrl

7. (No1)
   0.0017361 prot_Q9CY27 + pmet_MA-R02262 => NADP+ + nonadecanoyl-CoA  (cytosol)
   Genes: Tecr

8. (arm)
   H+ + malonyl-CoA + nonadecanoyl-CoA => pmet_MA-R02263  (cytosol)
   Genes: Elovl1 or Elovl2 or Elovl3 or Elovl4 or Elovl5 or Elovl6 or Elovl7

9. (No1)
   0.00010288 prot_Q9JLJ5 + pmet_MA-R02263 => 3-oxoheneicosanoyl-CoA + CO2 + CoA  (cytosol)
   Genes: Elovl1

10. (No1)
   3-oxoheneicosanoyl-CoA + H+ + NADPH + 6.6138e-05 prot_O70503 => 3-hydroxyheneicosanoyl-CoA + NADP+  (cytosol)
   Genes: Hsd17b12

11. (arm)
   3-hydroxyheneicosanoyl-CoA => pmet_MA-R02265  (cytosol)
   Genes: Hacd1 or Hacd2 or Hacd3 or Hacd4 or Higd2a

12. (No1)
   2.9551e-10 prot_Q9QY80 + pmet_MA-R02265 => (2E)-heneicosenoyl-CoA + H2O  (cytosol)
   Genes: Hacd1

13. (arm)
   (2E)-heneicosenoyl-CoA + H+ + NADPH => pmet_MA-R02266  (cytosol)
   Genes: Tecr or Tecrl

14. (No1)
   0.0017361 prot_Q9CY27 + pmet_MA-R02266 => heneicosanoyl-CoA + NADP+  (cytosol)
   Genes: Tecr

15. (arm)
   H+ + heneicosanoyl-CoA + malonyl-CoA => pmet_MA-R02267  (cytosol)
   Genes: Elovl1 or Elovl2 or Elovl3 or Elovl4 or Elovl5 or Elovl6 or Elovl7

16. (No1)
   0.00010288 prot_Q9JLJ5 + pmet_MA-R02267 => 3-oxotricosanoyl-CoA + CO2 + CoA  (cytosol)
   Genes: Elovl1

17. (No1)
   3-oxotricosanoyl-CoA + H+ + NADPH + 6.6138e-05 prot_O70503 => 3-hydroxytricosanoyl-CoA + NADP+  (cytosol)
   Genes: Hsd17b12

18. (arm)
   3-hydroxytricosanoyl-CoA => pmet_MA-R02269  (cytosol)
   Genes: Hacd1 or Hacd2 or Hacd3 or Hacd4 or Higd2a

19. (No1)
   2.9551e-10 prot_Q9QY80 + pmet_MA-R02269 => (2E)-tricosenoyl-CoA + H2O  (cytosol)
   Genes: Hacd1

20. (No1)
   (2E)-tricosenoyl-CoA + H+ + NADPH + 0.0017361 prot_Q9CY27 => NADP+ + tricosanoyl-CoA  (cytosol)
   Genes: Tecr

21. (No2)
   2.9551e-10 prot_Q9D3B1 + pmet_MA-R02269 => (2E)-tricosenoyl-CoA + H2O  (cytosol)
   Genes: Hacd2

22. (No3)
   2.9551e-10 prot_Q8K2C9 + pmet_MA-R02269 => (2E)-tricosenoyl-CoA + H2O  (cytosol)
   Genes: Hacd3

23. (No4)
   2.9551e-10 prot_A2AKM2 + pmet_MA-R02269 => (2E)-tricosenoyl-CoA + H2O  (cytosol)
   Genes: Hacd4

24. (No5)
   2.9551e-10 prot_Q9CQJ1 + pmet_MA-R02269 => (2E)-tricosenoyl-CoA + H2O  (cytosol)
   Genes: Higd2a

25. (No2)
   0.00010288 prot_Q9JLJ4 + pmet_MA-R02267 => 3-oxotricosanoyl-CoA + CO2 + CoA  (cytosol)
   Genes: Elovl2

26. (No3)
   0.00010288 prot_O35949 + pmet_MA-R02267 => 3-oxotricosanoyl-CoA + CO2 + CoA  (cytosol)
   Genes: Elovl3

27. (No4)
   0.00010288 prot_Q9EQC4 + pmet_MA-R02267 => 3-oxotricosanoyl-CoA + CO2 + CoA  (cytosol)
   Genes: Elovl4

28. (No5)
   0.00010288 prot_Q8BHI7 + pmet_MA-R02267 => 3-oxotricosanoyl-CoA + CO2 + CoA  (cytosol)
   Genes: Elovl5

29. (No6)
   0.00010288 prot_Q920L5 + pmet_MA-R02267 => 3-oxotricosanoyl-CoA + CO2 + CoA  (cytosol)
   Genes: Elovl6

30. (No7)
   0.00010288 prot_Q9D2Y9 + pmet_MA-R02267 => 3-oxotricosanoyl-CoA + CO2 + CoA  (cytosol)
   Genes: Elovl7

31. (No2)
   0.0017361 prot_Q8BFZ1 + pmet_MA-R02266 => heneicosanoyl-CoA + NADP+  (cytosol)
   Genes: Tecrl

32. (No2)
   2.9551e-10 prot_Q9D3B1 + pmet_MA-R02265 => (2E)-heneicosenoyl-CoA + H2O  (cytosol)
   Genes: Hacd2

33. (No3)
   2.9551e-10 prot_Q8K2C9 + pmet_MA-R02265 => (2E)-heneicosenoyl-CoA + H2O  (cytosol)
   Genes: Hacd3

34. (No4)
   2.9551e-10 prot_A2AKM2 + pmet_MA-R02265 => (2E)-heneicosenoyl-CoA + H2O  (cytosol)
   Genes: Hacd4

35. (No5)
   2.9551e-10 prot_Q9CQJ1 + pmet_MA-R02265 => (2E)-heneicosenoyl-CoA + H2O  (cytosol)
   Genes: Higd2a

36. (No2)
   0.00010288 prot_Q9JLJ4 + pmet_MA-R02263 => 3-oxoheneicosanoyl-CoA + CO2 + CoA  (cytosol)
   Genes: Elovl2

37. (No3)
   0.00010288 prot_O35949 + pmet_MA-R02263 => 3-oxoheneicosanoyl-CoA + CO2 + CoA  (cytosol)
   Genes: Elovl3

38. (No4)
   0.00010288 prot_Q9EQC4 + pmet_MA-R02263 => 3-oxoheneicosanoyl-CoA + CO2 + CoA  (cytosol)
   Genes: Elovl4

39. (No5)
   0.00010288 prot_Q8BHI7 + pmet_MA-R02263 => 3-oxoheneicosanoyl-CoA + CO2 + CoA  (cytosol)
   Genes: Elovl5

40. (No6)
   0.00010288 prot_Q920L5 + pmet_MA-R02263 => 3-oxoheneicosanoyl-CoA + CO2 + CoA  (cytosol)
   Genes: Elovl6

41. (No7)
   0.00010288 prot_Q9D2Y9 + pmet_MA-R02263 => 3-oxoheneicosanoyl-CoA + CO2 + CoA  (cytosol)
   Genes: Elovl7

42. (No2)
   0.0017361 prot_Q8BFZ1 + pmet_MA-R02262 => NADP+ + nonadecanoyl-CoA  (cytosol)
   Genes: Tecrl

43. (No2)
   2.9551e-10 prot_Q9D3B1 + pmet_MA-R02261 => (2E)-nonadecenoyl-CoA + H2O  (cytosol)
   Genes: Hacd2

44. (No3)
   2.9551e-10 prot_Q8K2C9 + pmet_MA-R02261 => (2E)-nonadecenoyl-CoA + H2O  (cytosol)
   Genes: Hacd3

45. (No4)
   2.9551e-10 prot_A2AKM2 + pmet_MA-R02261 => (2E)-nonadecenoyl-CoA + H2O  (cytosol)
   Genes: Hacd4

46. (No5)
   2.9551e-10 prot_Q9CQJ1 + pmet_MA-R02261 => (2E)-nonadecenoyl-CoA + H2O  (cytosol)
   Genes: Higd2a

47. (No2)
   0.00010288 prot_Q9JLJ4 + pmet_MA-R02259 => 3-oxononadecanoyl-CoA + CO2 + CoA  (cytosol)
   Genes: Elovl2

48. (No3)
   0.00010288 prot_O35949 + pmet_MA-R02259 => 3-oxononadecanoyl-CoA + CO2 + CoA  (cytosol)
   Genes: Elovl3

49. (No4)
   0.00010288 prot_Q9EQC4 + pmet_MA-R02259 => 3-oxononadecanoyl-CoA + CO2 + CoA  (cytosol)
   Genes: Elovl4

50. (No5)
   0.00010288 prot_Q8BHI7 + pmet_MA-R02259 => 3-oxononadecanoyl-CoA + CO2 + CoA  (cytosol)
   Genes: Elovl5

51. (No6)
   0.00010288 prot_Q920L5 + pmet_MA-R02259 => 3-oxononadecanoyl-CoA + CO2 + CoA  (cytosol)
   Genes: Elovl6

52. (No7)
   0.00010288 prot_Q9D2Y9 + pmet_MA-R02259 => 3-oxononadecanoyl-CoA + CO2 + CoA  (cytosol)
   Genes: Elovl7

Genes: Elovl1, Elovl2, Elovl3, Elovl4, Elovl5, Elovl6, Elovl7, Hsd17b12, Hacd1, Hacd2, Hacd3, Hacd4, Higd2a, Tecr, Tecrl

Subsystem: Fatty acid elongation (odd-chain)